One subsystem of AGORA2 Escherichia coli B171, a genome-scale metabolic model of Escherichia coli B171, version 2.01: 566 reactions and 109 genes.

1. Demand for ATP, Cytosolic
   ATP + Water → ADP + proton + hydrogenphosphate  (cytosol)

2. DNA replication
   → DNA replication  (cytosol)
   Genes: ECB171_RS18600 and (ECB171_RS01080 or WP_001298801.1) and ECB171_RS19855 and ECB171_RS14760 and (ECB171_RS08605 or WP_001281240.1) and unknown gene and (ECB171_RS13590 or WP_000072067.1) and (ECB171_RS11210 or WP_000918827.1) and ECB171_RS13580 and unknown gene and (ECB171_RS13575 or WP_000059111.1) and unknown gene and ECB171_RS27130 and ECB171_RS02910 and unknown gene and ECB171_RS02955 and unknown gene and ECB171_RS22955 and unknown gene and ECB171_RS09715 and (WP_077627213.1_A or WP_077627213.1_B or ECB171_RS27245 or ECB171_RS06555 or ECB171_RS31365) and unknown genes

3. Protein biosynthesis
   → Protein biosynthesis  (cytosol)
   Genes: ECB171_RS26010 and ECB171_RS02580 and unknown gene and ECB171_RS25980 and ECB171_RS24055 and ECB171_RS29140 and unknown genes and ECB171_RS26005 and ECB171_RS15815 and (ECB171_RS10765 or ECB171_RS09710) and ECB171_RS21840 and ECB171_RS19270 and ECB171_RS17845 and ECB171_RS10070 and ECB171_RS11205 and ECB171_RS15840 and ECB171_RS12190 and ECB171_RS05755 and unknown gene and ECB171_RS24045 and unknown genes and ECB171_RS28505 and ECB171_RS20355 and ECB171_RS11895 and unknown gene and ECB171_RS25990 and unknown gene and (ECB171_RS03980 or ECB171_RS06975) and ECB171_RS28550 and ECB171_RS15825 and ECB171_RS14935 and ECB171_RS13565 and ECB171_RS19265 and ECB171_RS25655 and ECB171_RS28545 and ECB171_RS09425 and ECB171_RS25985 and ECB171_RS29930 and unknown gene and ECB171_RS22300 and ECB171_RS14680 and ECB171_RS26015 and ECB171_RS25240 and unknown genes and (ECB171_RS31530 or WP_001300269.1_B or ECB171_RS26480 or ECB171_RS25935 or WP_000004454.1 or WP_001300269.1_A) and ECB171_RS15830 and ECB171_RS07245 and ECB171_RS28555 and ECB171_RS25660 and ECB171_RS29165 and ECB171_RS24060 and ECB171_RS22945 and ECB171_RS28570 and ECB171_RS28195 and ECB171_RS29925 and ECB171_RS28565 and (ECB171_RS14780 or WP_000176573.1) and ECB171_RS10065 and (ECB171_RS10770 or ECB171_RS25995) and unknown gene and ECB171_RS28560 and ECB171_RS29935 and ECB171_RS05740 and ECB171_RS29135 and ECB171_RS25225 and ECB171_RS05445 and ECB171_RS16600 and ECB171_RS15145 and ECB171_RS25970 and ECB171_RS28540 and ECB171_RS15810 and unknown gene and ECB171_RS05745

4. RNA transcription
   → RNA transcription  (cytosol)
   Genes: ECB171_RS20055 and (ECB171_RS13560 or WP_000239730.1) and ECB171_RS02775 and unknown gene and ECB171_RS16300 and ECB171_RS25235 and (ECB171_RS11220 or WP_000437371.1) and ECB171_RS25975 and ECB171_RS24065 and unknown genes and ECB171_RS24070 and (ECB171_RS11915 or ECB171_RS30080)

Boundary reactions, cytosol, leaves the system: 4-Hydroxy-benzyl alcohol; 5-deoxyribose; 5-Methylthio-D-ribose; glycolaldehyde; Hydroquinone; Biotin; 5-Deoxyadenosine; glycine betaine; KDO(2)-lipid IV(A) with laurate.

Boundary reactions, cytosol, both ways: 4,5-dihydroxy-2,3-pentanedione; Produced biomass; 5,6-Dimethylbenzimidazole.

Boundary reactions, extracellular space, both ways: 1,5-Diaminopentane; 1-hydroxy S-ibuprofen; 1-hydroxy S-ibuprofen-glucuronide; 1-OH-midazolam-glucuronide; 1-OH-midazolam; meso-2,6-Diaminoheptanedioate; 2-Dehydro-3-deoxy-D-gluconate; 2-hydroxy-atorvastatin-acid / ortho-hydroxy-atorvastatin acid; 2-hydroxy-atorvastatin-acyl-glucuronide; 2-hydroxy-atorvastatin-lactone / ortho-hydroxy-atorvastatin lactone; 2-hydroxy-atorvastatin-lactone-glucuronide; 2-hydroxy-S-ibuprofen; 2-hydroxy S-ibuprofen-glucuronide; 2-Hydroxyphenylacetate; 2-Oxobutanoate; 2-Hydroxycarbamazepine; 2-Hydroxy Carbamazepine Glucuronide; 2-Hydroxymetronidazole; 2-Hydroxymetronidazole Glucuronide; 3-hydroxy S-ibuprofen; 3-hydroxy S-ibuprofen-glucuronide; 3-methoxy-acetaminophen; 3-Hydroxycarbamazepine; 3-Hydroxy Carbamazepine Glucuronide; 3-Hydroxydesloratadine; 3-Hydroxydesloratadine Glucuronide; 3-Hydroxy N-Desethylamiodarone (3-Hydroxy_MDEA) (M8); 3-Hydroxy N-Desethylamiodarone Glucuronide (3-Hydroxy_MDEA_Glc) (M15); 3-Hydroxymorphinan; 3-Hydroxymorphinan O-Glucuronide; 4-Aminobutanoate; 4-Aminobenzoate; 4-Dehydroxytempol; 4-Dehydroxytempol 1-O-Glucuronide; 4-OH-midazolam-glucuronide; (4-hydroxyphenyl)acetaldehyde; 4-Hydroxydiclofenac; 4-Hydroxydiclofenac Glucuronide; 4-Hydroxybenzyl Ketoprofen; 4-Hydroxybenzyl Ketoprofen Glucuronide; 4-Hydroxy Levamisole (M1); 4-Hydroxy Levamisole Glucuronide; 4-Hydroxymethamphetamine; 4-Hydroxymethamphetamine Glucuronide; 4-Hydroxypropanolol; 4-Hydroxypropranolol Glucuronide; 4-Hydroxytriazolam; 4-Hydroxy Triazolam Glucuronide; 4-Hydroxyvoriconazole; 4-Hydroxyvoriconazole Glucuronide; 4-OH-midazolam; 5-Aminosalicylic Acid (Mesalamine); 5-Fluorouracil; 5-Methyltetrahydrofolate; 5-Hydroxy-Sulfapyridine; 5-Hydroxy-Sulfapyridine-O-Glucuronide; 5-hydroxy-fluvastatin; 5-hydroxy-fluvastatin-glucuronide; 6-beta-OH-gliclazide; 6-beta-OH-gliclazide-glucuronide; 6-hydroxy-fluvastatin; 6-hydroxy-fluvastatin-glucuronide; 7-Aminoclonazepam; 7-beta-OH-gliclazide; 7-beta-OH-gliclazide-glucuronide; 7-Dehydrochenodeoxycholate; 3alpha,12alpha-Dihydroxy-7-oxo-5beta-cholanate; 7-hydroxy-Efavirenz; 7-hydroxy-Efavirenz Glucuronide; 8,14-Dihydroxyefavirenz; 8,14-Dihydroxyefavirenz Glucuronide; 8-hydroxy-Efavirenz; 8-hydroxy-Efavirenz Glucuronide; chenodeoxycholate; L-cysteate(1-); N-Hydroxylated Phenacetin; N-Hydroxylated Phenacetin Glucuronide; R-6-Hydroxywarfarin; R-6-Hydroxywarfarin Glucuronate; R-7-Hydroxywarfarin; R-7-Hydroxy Warfarin Glucuronate; R-8-Hydroxywarfarin; R-8-Hydroxywarfarin Glucuronate; S-4-Hydroxywarfarin; S-4-Hydroxywarfarin Glucuronate; S-6-Hydroxywarfarin; S-6-Hydroxywarfarin Glucuronate; Acetate; N-Acetyl-5-Aminosalicylic Acid; Acetyl 4-Aminobenzoylglycine; Acetyl 4-Aminobenzoylglycine Glucuronide; Acetaldehyde; N-acetyl-D-glucosamine; N-Acetylisoniazid; acetaminophen/ paracetamol; Acetaminophen Glucuronide; Acetaminophen glucuronide; Adenosine; Adenosylcobalamin; 2-Oxoglutarate; D-alanine; L-alanine; L-alanyl-L-aspartate; L-alanyl-L-glutamine; L-alanyl-L-glutamate; L-alanylglycine; L-alanyl-L-histidine; L-alanyl-L-leucine; L-alanyl-L-threonine; 4-Hydroxyalprazolam; 4-Hydroxyalprazolam Glucuronide; Alpha-Hydroxyalprazolam; Alpha-Hydroxyalprazolam Glucuronide; Desmethylalfentanil (AM14); Desmethylalfentanil Glucuronide (AM14 Glucuronide); AM1c (cyclosporine); AM1c-glucuronide (cyclosporine); N-(4-Hydroxyphenyl)Propanamide (AM5); N-(4-Hydroxyphenyl)Propanamide Glucuronide (AM5 Glucuronide); Desmethylnoralfentanil (AM6); Desmethylnoralfentanil Glucuronide (AM6 Glucuronide); Amiodarone; Carboxylamiodarone (M12); Carboxylamiodarone Glucuronide (M19); Amiodarone Glucuronide (M16); 4-Aminobenzoylglycine; 4-Aminobenzoylglycine Glucuronide; Oxidation Product Of M3 M6; Amantadine M6 Glucuronide; 7-Amino Nitrozepam; L-arabinose; Arbutin; L-arginine; L-asparagine; arsenite; arsenate; L-aspartate; atorvastatin-acid; atorvastatin-acyl-glucuronide / G2; atorvastatin-ether-glucuronide -G1; atorvastatin-lactone; atorvastatin-lactone-ether-glucuronide / G3; (Bis-(P-Hydroxyphenyl)-Pyridyl-2-Methane; Bis-(P-Hydroxy-Phenyl)-Pyridyl-2-Methane Glucuronide; BILR 355; BILR M10; BILR M12; BILR M14; BILR M15; BILR M16.

Boundary reactions, extracellular space, both ways: BILR M7; Bosentan; Bosentan Glucuronide; Biotin; butanesulfonate; benzoate; Benzoic Acid Glucuronide; Benzamide; calcium(2+); S-carboxy ibuprofen; S-carboxy ibuprofen glucuronide; Cob(I)alamin; Cob(II)alamin; Carbamazepine; Carbamazepine Glucuronide; Cadmium; CD6168; CD6168 Glucuronide; cellobiose; L-cysteinylglycine; Chloramphenicol; Chloramphenicol 3-Glucuronide; Choline; Cholate; Citrate; Chloride; Celecoxib; Carboxycelecoxib; Carboxycelecoxib Glucuronide; Celecoxib Glucuronide; Clopidogrel Carboxylic Acid; Clopidogrel Acyl-Beta-D-Glucuronide; Carbon dioxide; Co2+; L-Carnitine; cerivastatin-M1; cerivastatin-M23; cytosine; crotonobetaine; Cu2+; cerivastatin-M1-glucuronide; cerivastatin-M23-glucuronide; Cyanate; Cytidine; Clonazepam; Deaminated Amiodarone (M5); Deaminated Amiodarone Glucuronide (M14); 2-deoxyadenosine; Diclofenac; Diclofenac Acyl Glucuronide; deoxycholic acid; Deoxycytidine; Di-N-Desethylamiodarone (DDEA); Di-N-Desethylamiodarone Glucuronide Conjugate (DDEA_Glc); Desmethylastemizole; Desmethylastemozole Glucuronide; Gemcitabine; 2,2-Difluorodeoxyuridine; glycochenodeoxycholate; Deoxyguanosine; 2,3-dihydroxicinnamic acid; 3-(2,3-Dihydroxyphenyl)propanoate; Digoxin; Digoxin 16-Glucuronide; Deoxyinosine; Deleobuvir; Deleobuvir Glucuronide; Dimethylamine; 5-O-Desmethyl Donepezil; 6-O-Desmethyldonepezil; Donepezil Metabolite M11; Donepezil Metabolite M12; Donepezil Metabolite M13; Donepezil Metabolite M14; Donepezil Metabolite M9; Etravarine Dihydroxylated (M4, M5, M6); Etravarine Dihydroxylated Glucuronide; Dihydroxyvoriconazole; Dihydroxyvoriconazole Glucuronide; 2-deoxy-D-ribose; Deoxyuridine; Dextrorphan; Dextrorphan O-Glucuronide; Efavirenz; Efavirenz Glucuronide; Eltrombopag; Eltrombopag Glucuronide (M2); Eltrombopag M3 (Glucuronide Conjugate); Eltrombopag M4 (Glucuronide Conjugate); Estradiol c; 17beta-estradiol 3-glucosiduronic acid; Estriol c; 16-Glucuronide-estriol; Estrone cytosol; estrone 3-glucosiduronic acid; Ethanolamine; ethanesulfonate; Ethanol; Ezetimibe; Ezetimibe Glucuronide; formaldehyde; 5-Fluorocytosine; Fe2+; Fe3+; Ferrichrome; Folate; Formate; D-Fructose; D-Fructuronate; L-Fucose 1-phosphate; Fumarate; fluvastatin; fluvstatin-glucuronide; des-isopropyl-dihydro-fluvastatin-tetranor; des-isopropyl-dihydro-fluvastatin-tetranor-glucuronide; D-Glucose 6-phosphate; D-Galactose; D-Galactarate; D-Galactonate; galactitol; D-Galacturonate; D-Glucosamine; gamma-butyrobetaine; glycocholate; glucuronide-conjugate of 3-methoxy-acetaminophen; D-glucose; D-gluconate; D-glucarate(2-); D-glucuronate; L-glutamine; Galantamine; Galantamine Glucuronide; L-glutamate; Glycine; Glycyl-L-asparagine; Glycyl-L-aspartate; glycine betaine; Glycerol; Glycerol 3-phosphate; Gly-Cys; Glycyl-L-glutamine; Glycyl-L-glutamate; Glycylleucine; Glycyl-L-methionine; Glycylphenylalanine; Glycylproline; Glycyl-L-tyrosine; Gemfibrozil; Gemfibrozil 1-O-Beta-Glucuronide; Gemfibrozil M1 (4-Ring Hydroxylated Metabolite).

Boundary reactions, extracellular space, both ways: Gemfibrozil M2 (Benzyl Alcohol Metabolite); Gemfibrozil M3 (Benzoic Acid Metabolite); M3 Glucuronide; M2 Glucuronide; M1 Glucuronide; Guanosine; glucuronide-thiomethyl-acetaminophen conjugate; proton; Hydrogen; Water; Hexadecanoate (n-C16:0); hexanesulfonate; Hg2+; L-histidine; Hesperetin; Hesperetin 3,7-Diglucuronide; Hesperetin 3-O-Glucuronide (Aglycone Of Hesperidin); Hesperetin 3-O-Sulfate; Hesperetin 3-O-Glucuronide 7-Sulfate; Hesperetin 7-O-Glucuronide (Aglycone Of Hesperidin); Hesperetin 7-O-Sulfate; Hesperetin 7-O-Glucuronide 3-Sulfate; Hypoxanthine; ibuprofen-S; ibuprofen acyl glucuronide; L-Idonate; L-isoleucine; Indomethacin; Indomethacin Glucuronide; indole-3-acetate; Indole; Inosine; Indinavir; Indanyl Glucuronide M1; Isethionic acid; Isoniazid; Isosorbide 5-Mononitrate; Isosorbide 5-Mononitrate 2-Beta-D-Glucuronide; potassium; Ketoprofen (2-(3-Benzoylphenyl)Propionic Acid); Ketoprofen Glucuronide; D-lactate; L-lactate; Lactulose; Lactose; L-leucine; Losartan-E3174/ losartan-M6; Losartan; Losartan-N1-glucuronide; Losartan-M4 (glucuronide derivative); Losartan-N2-glucuronide / Losartan-M7; L-lysine; L-malate; Maltose; Maltohexaose; maltotriose; D-Mannose; D-Mannose 6-phosphate; mannotriose (beta-1,4); Midazolam; Midazolam Glucuronide; Midazolam-Glucuronide; Melibiose; methanol; D-Methionine; L-methionine; L-methionyl-L-alanine; L-methionine-R-sulfoxide; L-Methionine Sulfoxide; magnesium; Misonidazole; Misonidazole Glucuronide; Mn2+; D-Mannitol; 3-(n-Morpholino)Propanesulfonic Acid; Menaquinone 7; Menaquinone 8; Morphine; Morphine 3-Glucuronide; Morphine 6-Glucuronide; methanesulfonate; Metronidazole; Metronidazole Beta-D-Glucuronide; Sodium; Nicotinate; Nicotinamide; Nitrosochloramphenicol; Ammonium; NMN; Nitrite; Nitrate; Nisoldipine (M5); Nisoldipine (M5) Glucuronide; Norverapamil; Norverapamil Glucuronide; Nitrazepam, Benzalin, Neozepam; O2; octadecanoate (n-C18:0); O-Desmethylepigalantamine; O-Desmethylepigalantamine Glucuronide; O-Desmethylgalantamine; O-Desmethylgalantamine Glucuronide; Etravarine Monohydroxylated (M1, M2, M3); Etravarine Monohydroxylated Glucuronide (M7); P-Hydroxyphenobarbital; Phenobarbital O-Glucuronide; Ornithine; phenylacetate; Lead; L-phenylalanine; Protoheme; p-hydroxyphenylpropionic acid; 3-(3-Hydroxyphenyl)Propionate Glucuronide; Phenacetin Glucuronide; hydrogenphosphate; (R)-Pantothenate; Propionate; Diphosphate; Phenylpropanoate; L-proline; Probenecid; Probenecid Acyl Beta-D-Glucuronide; Prontosil; Prontosil Glucuronide; Propranolol; Propranolol Glucuronide; Paroxetine Mi; Paroxetine Mii; Paroxetine Mii Glucuronide; Paroxetine Mi Glucuronide; Putrescine; pitavastatin; pitavastatin-glucuronide; pravastatin; pravastatin glucuronide; Pyridoxamine; Pyridoxal; Pyridoxine; R406; Lactam N-Glucuronide Of R406; R529; Glucuronide R529; R788 (Fostamatinib); Regorafenib; regorafenib-N-ß-glucuronide; Repaglinide; Repaglinide Acyl-Beta-D-Glucuronide; D-ribose; Riboflavin; L-Rhamnose.

Boundary reactions, extracellular space, both ways: SKF 104557 (N-Despropyl Ropinirole); SKF 104557 Carbamyl Glucuronide; SKF 96990; SKF 96990 Glucuronide; Hydroxy Ropinirole; SKF 89124 Glucuronide; rosuvastatin; rosuvastatin-glucuronide; Salicin; Sb-611855 (Intermediate Of M3); Sb_Y (Intermediate Of M4); D-glucitol; SCH 488128; SCH 57871; SCH 57871 Glucuronide; D-serine; L-serine; Nw 1689 (N-Dealkylated Safinamide); Nw 1689 Acyl Glucuronide; Sulfathiazole; Sulfathiazole Glucuronide; Siroheme; simvastatin-acyl-glucuronide; 2-Sulfamoylacetylphenol; 2-Sulfamoylacetylphenol Glucuronide; simvastatin dihydroxy acid form; SN-38; SN38 glucuronide; sulfate; Spermidine; Sulfinpyrazone; Sulfinpyrazone Glucuronide; Sulfinpyrazone Sulfone; Sulfinpyrazone Sulfone Glucuronide; Sitagliptin; Sitagliptin M3 (Ether Glucuronide Conjugate Of A Hydroxylated Derivative); Sitagliptin M4 (N-Carbomyl Glucuronide Conjugate); Stachyose; Succinate; Sucrose; sulfoacetate; D-Tagaturonate; N-(2-Methyl-3-Chlorophenyl)-Anthranilic Acid; Taurine; taurocholate; taurochenodeoxycholate; Taurodeoxycholic acid; Troglitazone; Troglitazone Glucuronide; 5,6,7,8-Tetrahydrofolate; Thiamin; L-threonine; thiomethyl-sulphoxide-conjugate-acetaminophen; Thymidine; Tolfenamic Acid; Tolfenamic Acid 1A; Tolfenamic Acid 1B; Tolfenamic Acid 1X; Tolfenamic Acid 2; Tolfenamic Acid 2A; Tolfenamic Acid 3; Tolfenamic Acid 4; N-(2-Hydroxymethyl-3-Chlorophenyl)-Anthranilic Acid; N-(2-Hydroxymethyl-3-Chloro-4-Hydroxyphenyl)-Anthranilic Acid; N-(2-Formyl-3-Chlorophenyl) Anthranilic Acid; N-(2-Methyl-3- Chloro-4-Hydroxyphenyl)-Anthranilic Acid; Tolfenamic Acid M4A; N-(2-Methyl-3-Chloro-5-Hydroxyphenyl)-Anthranilic Acid; Tolfenamic Acid M5A; Tolfenamic Acid M5B; N-(2-Carboxy-3-Chlorophenyl)-Anthranilic Acid; N-(2-Methyl-3-Chloro-4-Metoxyphenyl)-Anthranilic Acid; Telmisartan; Telmisartan Glucuronide; trimethylamine; thiomethyl-conjugate-acetaminophen; Trimethylamine N-oxide; Tolcapone; Tolcapone N-Acetyl Amino Metabolite; Tolcapone N-Acetyl Amino Glucuronide; Tolcapone Amine Derivative; Tolcapone Amine Glucuronide; Tolcapone 3-Beta-D-Glucuronide; Tempol 1-O-Glucuronide And 4-O-Glucoside; Tempol 4-O-Glucoside; Tempol 4-O-Glucuronide; Tempol Hydroxylamine; Trehalose; L-tryptophan; thiomethyl-sulphoxide-acetaminophen-glucuronide; thiosulfate(2-); tetradecanoate (n-C14:0); L-tyrosine; uracil; Uridine; L-valine; Xanthine; xanthosine; aldehydo-D-xylose; Zinc.

Genes: ECB171_RS18600, ECB171_RS01080, WP_001298801.1, ECB171_RS19855, ECB171_RS14760, ECB171_RS08605, WP_001281240.1, ECB171_RS13590, WP_000072067.1, ECB171_RS11210, WP_000918827.1, ECB171_RS13580, ECB171_RS13575, WP_000059111.1, ECB171_RS27130, ECB171_RS02910, ECB171_RS02955, ECB171_RS22955, ECB171_RS09715, WP_077627213.1_A, WP_077627213.1_B, ECB171_RS27245, ECB171_RS06555, ECB171_RS31365, ECB171_RS26010, ECB171_RS02580, ECB171_RS25980, ECB171_RS24055, ECB171_RS29140, ECB171_RS26005, ECB171_RS15815, ECB171_RS10765, ECB171_RS09710, ECB171_RS21840, ECB171_RS19270, ECB171_RS17845, ECB171_RS10070, ECB171_RS11205, ECB171_RS15840, ECB171_RS12190, ECB171_RS05755, ECB171_RS24045, ECB171_RS28505, ECB171_RS20355, ECB171_RS11895, ECB171_RS25990, ECB171_RS03980, ECB171_RS06975, ECB171_RS28550, ECB171_RS15825, ECB171_RS14935, ECB171_RS13565, ECB171_RS19265, ECB171_RS25655, ECB171_RS28545, ECB171_RS09425, ECB171_RS25985, ECB171_RS29930, ECB171_RS22300, ECB171_RS14680, ECB171_RS26015, ECB171_RS25240, ECB171_RS31530, WP_001300269.1_B, ECB171_RS26480, ECB171_RS25935, WP_000004454.1, WP_001300269.1_A, ECB171_RS15830, ECB171_RS07245, ECB171_RS28555, ECB171_RS25660, ECB171_RS29165, ECB171_RS24060, ECB171_RS22945, ECB171_RS28570, ECB171_RS28195, ECB171_RS29925, ECB171_RS28565, ECB171_RS14780, WP_000176573.1, ECB171_RS10065, ECB171_RS10770, ECB171_RS25995, ECB171_RS28560, ECB171_RS29935, ECB171_RS05740, ECB171_RS29135, ECB171_RS25225, ECB171_RS05445, ECB171_RS16600, ECB171_RS15145, ECB171_RS25970, ECB171_RS28540, ECB171_RS15810, ECB171_RS05745, ECB171_RS20055, ECB171_RS13560, WP_000239730.1, ECB171_RS02775, ECB171_RS16300, ECB171_RS25235, ECB171_RS11220, WP_000437371.1, ECB171_RS25975, ECB171_RS24065, ECB171_RS24070, ECB171_RS11915, ECB171_RS30080

Subsystem: Exchange/demand reaction